# Cardiolipin Biosynthesis CL(22:6(4Z,7Z,10Z,13Z,16Z,19Z)/16:1(9Z)/18:0/22:6(4Z,7Z,10Z,13Z,16Z,19Z)) (SMP0237162)

Organism: Homo sapiens
Category: Metabolite Pathway / Metabolic

## Reactions among these elements
1. Dihydroxyacetone phosphate + NADH => Glycerol 3-phosphate + NAD; catalysed by Glycerol-3-phosphate dehydrogenase [NAD(+)], cytoplasmic (GPD1)
2. Docosahexaenoyl-CoA + Glycerol 3-phosphate => Coenzyme A + LysoPA(22:6(4Z,7Z,10Z,13Z,16Z,19Z)/0:0); catalysed by Glycerol-3-phosphate acyltransferase (GPAM)
3. LysoPA(22:6(4Z,7Z,10Z,13Z,16Z,19Z)/0:0) + Palmitoleyl-CoA => PA(22:6(4Z,7Z,10Z,13Z,16Z,19Z)/16:1(9Z)) + Coenzyme A; catalysed by 1-Acyl-sn-glycerol-3-phosphate acyltransferase epsilon (AGPAT5)
4. Cytidine triphosphate + PA(22:6(4Z,7Z,10Z,13Z,16Z,19Z)/16:1(9Z)) => Pyrophosphate + CDP-DG(22:6(4Z,7Z,10Z,13Z,16Z,19Z)/16:1(9Z)); catalysed by Phosphatidate cytidylyltransferase 2 (CDS2)
5. CDP-DG(22:6(4Z,7Z,10Z,13Z,16Z,19Z)/16:1(9Z)) + Glycerol 3-phosphate => PGP(22:6(4Z,7Z,10Z,13Z,16Z,19Z)/16:1(9Z)) + Cytidine monophosphate; catalysed by CDP-diacylglycerol--glycerol-3-phosphate 3-phosphatidyltransferase, mitochondrial (PGS1)

## Proteins
Glycerol-3-phosphate dehydrogenase [NAD(+)], cytoplasmic (GPD1, P21695); 1-Acyl-sn-glycerol-3-phosphate acyltransferase epsilon (AGPAT5, Q9NUQ2); Phosphatidate cytidylyltransferase 2 (CDS2, O95674); CDP-diacylglycerol--glycerol-3-phosphate 3-phosphatidyltransferase, mitochondrial (PGS1, Q32NB8); Phosphatidylglycerophosphatase and protein-tyrosine phosphatase 1 (PTPMT1, Q8WUK0); Cardiolipin synthase (CRLS1, Q9UJA2); Glycerol-3-phosphate acyltransferase

## Genes in the diagram
GPAM

## Metabolites
CDP-DG(18:0/22:6(4Z,7Z,10Z,13Z,16Z,19Z)); CDP-DG(22:6(4Z,7Z,10Z,13Z,16Z,19Z)/16:1(9Z)); Coenzyme A; Cytidine monophosphate; Cytidine triphosphate; Dihydroxyacetone phosphate; Docosahexaenoyl-CoA; Glycerol 3-phosphate; Hydrogen Ion; LysoPA(22:6(4Z,7Z,10Z,13Z,16Z,19Z)/0:0); NAD; NADH; PA(22:6(4Z,7Z,10Z,13Z,16Z,19Z)/16:1(9Z)); Palmitoleyl-CoA; PG(16:0/16:0); PGP(22:6(4Z,7Z,10Z,13Z,16Z,19Z)/16:1(9Z)); Phosphate; Pyrophosphate; Water

## Description
Cardiolipin (CL) is an important component of the inner mitochondrial membrane where it constitutes about 20% of the total lipid composition. It is essential for the optimal function of numerous enzymes that are involved in mitochondrial energy metabolism (Wikipedia). Cardiolipin biosynthesis occurs mainly in the mitochondria, but there also exists an alternative synthesis route for CDP-diacylglycerol that takes place in the endoplasmic reticulum. This second route may supplement this pathway. All membrane-localized enzymes are coloured dark green in the image. First, dihydroxyacetone phosphate (or glycerone phosphate) from glycolysis is used by the cytosolic enzyme glycerol-3-phosphate dehydrogenase [NAD(+)] to synthesize sn-glycerol 3-phosphate. Second, the mitochondrial outer membrane enzyme glycerol-3-phosphate acyltransferase esterifies an acyl-group to the sn-1 position of sn-glycerol 3-phosphate to form 1-acyl-sn-glycerol 3-phosphate (lysophosphatidic acid or LPA). Third, the enzyme 1-acyl-sn-glycerol-3-phosphate acyltransferase converts LPA into phosphatidic acid (PA or 1,2-diacyl-sn-glycerol 3-phosphate) by esterifying an acyl-group to the sn-2 position of the glycerol backbone. PA is then transferred to the inner mitochondrial membrane to continue cardiolipin synthesis. Fourth, magnesium-dependent phosphatidate cytidylyltransferase catalyzes the conversion of PA into CDP-diacylglycerol. Fifth, CDP-diacylglycerol--glycerol-3-phosphate 3-phosphatidyltransferase synthesizes phosphatidylglycerophosphate (PGP). Sixth, phosphatidylglycerophosphatase and protein-tyrosine phosphatase dephosphorylates PGP to form phosphatidylglycerol (PG). Last, cardiolipin synthase catalyzes the synthesis of cardiolipin by transferring a phosphatidyl group from a second CDP-diacylglycerol to PG. It requires a divalent metal cation cofactor.

## References
PMID 16678169, PMID 21173190, PMID 22409430, PMID 18238778, PMID 24549054, PMID 7772607, PMID 14702039, PMID 17974005